One subsystem of SRR22360815_bin.18 (ParkinsonLab/Chicken_microbiome), a genome-scale metabolic model of an organism or community that the file does not name: 3 reactions and 2 genes.
The model file names no subsystems; reactions are grouped by the subsystem or pathway that their identifiers have in BiGG, VMH, KEGG or MetaCyc, so a group may be only a fragment of its pathway.

1. L-glutamine:D-fructose-6-phosphate isomerase (deaminating), EC 2.6.1.16, 5.3.1.19
   L-Glutamine + D-fructose-6-phosphate <-> L-Glutamate + D-Glucosamine phosphate  (cytosol)
   Genes: k141_66250_372_2153

2. L-glutamine:D-fructose-6-phosphate isomerase (deaminating), EC 2.6.1.16, 5.3.1.19
   L-Glutamine + 6-O-phosphonato-beta-D-fructofuranose <-> L-Glutamate + D-Glucosamine phosphate  (cytosol)
   Genes: k141_66250_372_2153

3. D-Glucosamine 1-phosphate 1,6-phosphomutase, EC 5.4.2.10
   D-Glucosamine1-phosphate <-> D-Glucosamine phosphate  (cytosol)
   Genes: k141_113151_338_1705

Genes: k141_66250_372_2153, k141_113151_338_1705

Subsystem: CMP-legionaminate biosynthesis I